Vitamin B2 metabolism in Helicobacter pylori Hp H 4
Subsystem of AGORA2 Helicobacter pylori Hp H 4, a genome-scale metabolic model of Helicobacter pylori Hp H 4, version 2.01. It holds 11 reactions and 10 genes.
Reactions are grouped by the subsystem they have in other AGORA2 strains.

reaction | equation | compartment | EC | gene rule | PMID
DB4PS: 3,4-Dihydroxy-2-butanone-4-phosphate synthase | D-ribulose 5-phosphate(2-) => 3,4-dihydroxy-2-butanone 4-phosphate + Formate + proton | cytoplasm | 4.1.99.12 | 992060.3.772_6.peg | -
RBFSa: riboflavin synthase | 4-(1-D-Ribitylamino)-5-aminouracil + 3,4-dihydroxy-2-butanone 4-phosphate => 6,7-Dimethyl-8-(1-D-ribityl)lumazine + 2 Water + hydrogenphosphate | cytoplasm | 2.5.1.9 | 992060.3.86_8.peg | -
RBFSb: riboflavin synthase | 2 6,7-Dimethyl-8-(1-D-ribityl)lumazine => 4-(1-D-Ribitylamino)-5-aminouracil + Riboflavin | cytoplasm | 2.5.1.9 | 992060.3.65_10.peg | -
RBFK: Riboflavin Kinase | ATP + Riboflavin => ADP + FMN + proton | cytoplasm | 2.7.1.26 | 992060.3.461_17_19.peg | -
FMNAT: FMN Adenylyltransferase | ATP + FMN + proton => Flavin adenine dinucleotide oxidized + Diphosphate | cytoplasm | 2.7.7.2 | 992060.3.461_17_19.peg | -
DHPPDA2: diaminohydroxyphosphoribosylaminopryrimidine deaminase (25drapp) | 2,5-Diamino-6-(ribosylamino)-4-(3H)-pyrimidinone 5-phosphate + Water + proton => 5-Amino-6-(5-phosphoribosylamino)uracil + Ammonium | cytoplasm | 3.5.4.26 | 992060.3.1614_2_5.peg | -
APRAUR: 5-amino-6-(5-phosphoribosylamino)uracil reductase | 5-Amino-6-(5-phosphoribosylamino)uracil + proton + Nicotinamide adenine dinucleotide phosphate - reduced => 5-Amino-6-(5-phosphoribitylamino)uracil + Nicotinamide adenine dinucleotide phosphate | cytoplasm | 1.1.1.193 | 992060.3.1614_2_5.peg | -
FERO: Ferroxidase | 4 Fe2+ + 4 proton + O2 => 4 Fe3+ + 2 Water | cytoplasm | 1.16.3.1 | DV46_RS03955 | -
GTPCII: GTP cyclohydrolase II | GTP + 3 Water => 2,5-Diamino-6-hydroxy-4-(5-phosphoribosylamino)-pyrimidine + Formate + 2 proton + Diphosphate | cytoplasm | 3.5.4.25 | 992060.3."769.peg or 992060.3.772_6".peg | -
DHPPDA: diaminohydroxyphosphoribosylaminopyrimidine deaminase | 2,5-Diamino-6-hydroxy-4-(5-phosphoribosylamino)-pyrimidine + Water + proton => 5-Amino-6-(5-phosphoribosylamino)uracil + Ammonium | cytoplasm | 3.5.4.26 | DV46_RS09910 and DV46_RS09910 | -
GTPDPK: GTP diphosphokinase | ATP + GTP => AMP + Guanosine 3-diphosphate 5-triphosphate + proton | cytoplasm | 2.7.6.5 | DV46_RS05855 | -